# Glycerophospholipid metabolism - Enterobacter sp. N18-03635
KEGG pathway enb00564
Organism: Enterobacter sp. N18-03635 (Prokaryotes > Bacteria > Enterobacteria > Enterobacter)
Projected from a reference pathway through KEGG orthologs, so not all of it need apply to this organism.
Class: Metabolism > Lipid metabolism

[Phosphatidylethanolamine (PE) biosynthesis, PA => PS => PE (module M00093, complete in this genome)]
(1) Phosphatidate => CDP-diacylglycerol. CTP + Phosphatidate <=> Diphosphate + CDP-diacylglycerol (R01799, EC 2.7.7.41). Catalysed by phosphatidate cytidylyltransferase: ELK40_04690.
(2) CDP-diacylglycerol => Phosphatidylserine. CDP-diacylglycerol + L-Serine <=> CMP + Phosphatidylserine (R01800, EC 2.7.8.8). Catalysed by CDP-diacylglycerol---serine O-phosphatidyltransferase: ELK40_17175.
(3) Phosphatidylserine => Phosphatidylethanolamine. Phosphatidylserine <=> Phosphatidylethanolamine + CO2 (R02055, EC 4.1.1.65). Catalysed by phosphatidylserine decarboxylase: psd (ELK40_02745).

[Further reactions]
  1,2-Diacyl-sn-glycerol => Phosphatidate. ATP + 1,2-Diacyl-sn-glycerol <=> ADP + Phosphatidate (R02240, EC 2.7.1.107). Catalysed by diacylglycerol kinase (ATP): ELK40_02230.
  Phosphatidylcholine => 1-Acyl-sn-glycero-3-phosphocholine. Phosphatidylcholine + H2O <=> 1-Acyl-sn-glycero-3-phosphocholine + Fatty acid (R01315, EC 3.1.1.4). Catalysed by phospholipase A1/A2: ELK40_21690.
  Phosphatidylcholine => 2-Acyl-sn-glycero-3-phosphocholine. Phosphatidylcholine + H2O <=> 2-Acyl-sn-glycero-3-phosphocholine + Fatty acid (R01316, EC 3.1.1.32). Catalysed by phospholipase A1/A2: ELK40_21690.
  sn-Glycero-3-phosphocholine => sn-Glycerol 3-phosphate + Choline. sn-Glycero-3-phosphocholine + H2O <=> Choline + sn-Glycerol 3-phosphate (R01030, EC 3.1.4.46). Catalysed by glycerophosphoryl diester phosphodiesterase: ELK40_15725, ELK40_02180.
  sn-Glycerol 3-phosphate <=> Glycerone phosphate. sn-Glycerol 3-phosphate + NAD+ <=> Glycerone phosphate + NADH + H+ (R00842, EC 1.1.1.94). Catalysed by glycerol-3-phosphate dehydrogenase (NAD(P)+): ELK40_01420.
  1-Acyl-sn-glycerol 3-phosphate => Phosphatidate. Phosphatidate + CoA <=> 1-Acyl-sn-glycerol 3-phosphate + Acyl-CoA (R02241, EC 2.3.1.51). Catalysed by 1-acyl-sn-glycerol-3-phosphate acyltransferase: ELK40_19320.
  sn-Glycerol 3-phosphate <=> Glycerone phosphate. sn-Glycerol 3-phosphate + NADP+ <=> Glycerone phosphate + NADPH + H+ (R00844, EC 1.1.1.94). Catalysed by glycerol-3-phosphate dehydrogenase (NAD(P)+): ELK40_01420.
  sn-Glycerol 3-phosphate <=> Glycerone phosphate. sn-Glycerol 3-phosphate + FAD <=> Glycerone phosphate + FADH2 (R00848, EC 1.1.5.3). Catalysed by glycerol-3-phosphate dehydrogenase: ELK40_15735, ELK40_21100; glycerol-3-phosphate dehydrogenase subunit B: glpB (ELK40_15740); glycerol-3-phosphate dehydrogenase subunit C: glpC (ELK40_15745).
  sn-Glycerol 3-phosphate => 1-Acyl-sn-glycerol 3-phosphate. sn-Glycerol 3-phosphate + Acyl-CoA <=> 1-Acyl-sn-glycerol 3-phosphate + CoA (R00851, EC 2.3.1.15). Catalysed by glycerol-3-phosphate O-acyltransferase: plsB (ELK40_02225).
  sn-Glycerol 3-phosphate => 1-Acyl-sn-glycerol 3-phosphate. Acyl phosphate + sn-Glycerol 3-phosphate <=> 1-Acyl-sn-glycerol 3-phosphate + Orthophosphate (R12241, EC 2.3.1.275). Catalysed by acyl phosphate:glycerol-3-phosphate acyltransferase: plsY (ELK40_19480).
  Phosphatidylserine => 2-Acyl-sn-glycero-3-phosphoserine. Phosphatidylserine + H2O <=> 2-Acyl-sn-glycero-3-phosphoserine + Fatty acid (R04034, EC 3.1.1.32). Catalysed by phospholipase A1/A2: ELK40_21690.
  Phosphatidylethanolamine => 1-Acyl-sn-glycero-3-phosphoethanolamine. Phosphatidylethanolamine + H2O <=> 1-Acyl-sn-glycero-3-phosphoethanolamine + Fatty acid (R02053, EC 3.1.1.4). Catalysed by phospholipase A1/A2: ELK40_21690.
  sn-Glycero-3-phosphoethanolamine => Ethanolamine + sn-Glycerol 3-phosphate. sn-Glycero-3-phosphoethanolamine + H2O <=> Ethanolamine + sn-Glycerol 3-phosphate (R01470, EC 3.1.4.46). Catalysed by glycerophosphoryl diester phosphodiesterase: ELK40_15725, ELK40_02180.
  Phosphatidylethanolamine => 2-Acyl-sn-glycero-3-phosphoethanolamine. Phosphatidylethanolamine + H2O <=> 2-Acyl-sn-glycero-3-phosphoethanolamine + Fatty acid (R02054, EC 3.1.1.32). Catalysed by phospholipase A1/A2: ELK40_21690.
  2-Acyl-sn-glycero-3-phosphoethanolamine => Phosphatidylethanolamine. Acyl-[acyl-carrier protein] + 2-Acyl-sn-glycero-3-phosphoethanolamine <=> Acyl-carrier protein + Phosphatidylethanolamine (R04864, EC 2.3.1.40). Catalysed by acyl-[acyl-carrier-protein]-phospholipid O-acyltransferase / long-chain-fatty-acid--[acyl-carrier-protein] ligase: ELK40_18610.
  CDP-diacylglycerol => Phosphatidate. CDP-diacylglycerol + H2O <=> CMP + Phosphatidate (R01797, EC 3.6.1.26). Catalysed by CDP-diacylglycerol pyrophosphatase: ELK40_22175.
  CDP-diacylglycerol => Phosphatidylglycerophosphate. CDP-diacylglycerol + sn-Glycerol 3-phosphate <=> CMP + Phosphatidylglycerophosphate (R01801, EC 2.7.8.5). Catalysed by CDP-diacylglycerol---glycerol-3-phosphate 3-phosphatidyltransferase: ELK40_14310.
  Phosphatidylglycerophosphate => Phosphatidylglycerol. Phosphatidylglycerophosphate + H2O <=> Phosphatidylglycerol + Orthophosphate (R02029, EC 3.1.3.27). Catalysed by phosphatidylglycerophosphatase B: ELK40_12945; phosphatidylglycerophosphatase C: aphA (ELK40_17045), ELK40_21315.
  Phosphatidylglycerol => Cardiolipin. 2 Phosphatidylglycerol <=> Cardiolipin + Glycerol (R07390, EC 2.7.8.-). Catalysed by cardiolipin synthase A/B: clsB (ELK40_07240), cls (ELK40_13100).

[Other genes on the map]
  ELK40_21670: lysophospholipase L2 [K01048; EC 3.1.1.5]

[Modules complete in this genome]
  Phosphatidylethanolamine (PE) biosynthesis, PA => PS => PE (M00093)
